lane121s003954_shovill (franciscozorrilla/soil_auxo): Transport
Organism: an organism or community that the file does not name
121 reactions and 140 genes.
The model file names no subsystems; reactions are grouped by the subsystem or pathway that their identifiers have in BiGG, VMH, KEGG or MetaCyc, so a group may be only a fragment of its pathway.

1. 2  hydroxymethyl phenol transport inout via proton symport (2HXMPt6)
   2 Hydroxymethyl phenol [extracellular space] + H+ [extracellular space] ⇌ 2 Hydroxymethyl phenol [cytosol] + H+ [cytosol]

2. 2 Phosphoglycolate transport inout via proton symport (2PGLYCt6)
   2-Phosphoglycolate [extracellular space] + H+ [extracellular space] ⇌ 2-Phosphoglycolate [cytosol] + H+ [cytosol]

3. 3  AMP transport inout via proton symport (3AMPt6)
   3 AMP [extracellular space] + H+ [extracellular space] → 3 AMP [cytosol] + H+ [cytosol]

4. 3  CMP transport in via proton symport (3CMPt6)
   3 CMP [extracellular space] + H+ [extracellular space] → 3 CMP [cytosol] + H+ [cytosol]

5. 3  UMP transport in via proton symport (3UMPt6)
   3 UMP [extracellular space] + H+ [extracellular space] → 3 UMP [cytosol] + H+ [cytosol]

6. MNXR68734 (4HBAt)
   4-Hydroxy-benzyl alcohol [extracellular space] ⇌ 4-Hydroxy-benzyl alcohol [cytosol]

7. 5-Dehydro-D-gluconate transport (transport mechanism unknown - evidence from biolog data) (5DGLCN_Et)
   5-Dehydro-D-gluconate [extracellular space] ⇌ 5-Dehydro-D-gluconate [cytosol]

8. L arabinitol transport via passive diffusion (ABTt_1)
   L Arabinitol [extracellular space] ⇌ L Arabinitol [cytosol]

9. N-Acetyl-D-glucosamine transport via PEP:Pyr PTS (ACGApts)
   N-Acetyl-D-glucosamine [extracellular space] + Phosphoenolpyruvate [cytosol] → N-Acetyl-D-glucosamine 6-phosphate [cytosol] + Pyruvate [cytosol]
   Genes: contig00001_47 and contig00001_48 and contig00027_30

10. Arbutin transport via PEPPyr PTS (ARBTpts)
   Arbutin [extracellular space] + Phosphoenolpyruvate [cytosol] → Arbutin 6-phosphate [cytosol] + Pyruvate [cytosol]
   Genes: contig00001_47 and contig00001_48 and contig00011_76

11. L-arabinose transport via ABC system (ARBabc), EC 3.6.3.17
   L-Arabinose [extracellular space] + ATP [cytosol] + H2O [cytosol] → ADP [cytosol] + L-Arabinose [cytosol] + H+ [cytosol] + Phosphate [cytosol]
   Genes: contig00015_32 and contig00015_38

12. L-arabinose transport via proton symport (ARBt2r)
   L-Arabinose [extracellular space] + H+ [extracellular space] → L-Arabinose [cytosol] + H+ [cytosol]
   Genes: contig00020_40

13. Beta Alanine transport in via proton symport (BALAt2r)
   Beta-Alanine [extracellular space] + H+ [extracellular space] → Beta-Alanine [cytosol] + H+ [cytosol]
   Genes: contig00005_17

14. Cadmium transport out via ABC system (CD2abc1), EC 3.6.3.3, 3.6.3.46
   ATP [cytosol] + Cadmium [cytosol] + H2O [cytosol] → ADP [cytosol] + Cadmium [extracellular space] + H+ [cytosol] + Phosphate [cytosol]
   Genes: contig00001_42 or contig00003_85

15. Oligo-cellulose (6) transport via ABC system (CEL6abc)
   ATP [cytosol] + Cellulose (n=6 repeating units) [extracellular space] + H2O [cytosol] → ADP [cytosol] + Cellulose (n=6 repeating units) [cytosol] + H+ [cytosol] + Phosphate [cytosol]

16. Choline transport via ABC system (CHLabc)
   ATP [cytosol] + Choline [extracellular space] + H2O [cytosol] → ADP [cytosol] + Choline [cytosol] + H+ [cytosol] + Phosphate [cytosol]
   Genes: contig00003_114 and contig00003_115 and contig00003_116 and contig00003_117

17. Choline sulfate transport in via ABC system (CHOLSabc_1)
   ATP [cytosol] + Choline sulfate [extracellular space] + H2O [cytosol] → ADP [cytosol] + Choline sulfate [cytosol] + H+ [cytosol] + Phosphate [cytosol]
   Genes: contig00003_114 and contig00003_115 and contig00003_116 and contig00003_117

18. Citrate transport in via Mn complex (CITt11)
   Citrate [extracellular space] + H+ [extracellular space] + Manganese [extracellular space] → Citrate [cytosol] + H+ [cytosol] + Manganese [cytosol]
   Genes: contig00027_40

19. Citrate transport in via Ni complex (CITt12)
   Citrate [extracellular space] + H+ [extracellular space] + Nickel [extracellular space] → Citrate [cytosol] + H+ [cytosol] + Nickel [cytosol]
   Genes: contig00027_40

20. Citrate transport in via Co complex (CITt13)
   Citrate [extracellular space] + Co2+ [extracellular space] + H+ [extracellular space] → Citrate [cytosol] + Co2+ [cytosol] + H+ [cytosol]
   Genes: contig00027_40

21. Citrate transport in via Zn complex (CITt15)
   Citrate [extracellular space] + H+ [extracellular space] + Zinc [extracellular space] → Citrate [cytosol] + H+ [cytosol] + Zinc [cytosol]
   Genes: contig00027_40

22. Cobalt transport via ABC system (COabc)
   ATP [cytosol] + Co2+ [extracellular space] + H2O [cytosol] → ADP [cytosol] + Co2+ [cytosol] + H+ [cytosol] + Phosphate [cytosol]
   Genes: contig00005_138 or contig00037_6

23. Chromate transport out via proton antiport (CRO4t3)
   Chromate [cytosol] + H+ [extracellular space] → Chromate [extracellular space] + H+ [cytosol]
   Genes: contig00006_65 or contig00006_66

24. Cytidine transport in via proton symport (CYTDt2)
   Cytidine [extracellular space] + H+ [extracellular space] → Cytidine [cytosol] + H+ [cytosol]
   Genes: contig00011_95

25. Copper export via ATPase (Cut1), EC 3.6.3.4
   ATP [cytosol] + Copper [cytosol] + H2O [cytosol] → ADP [cytosol] + Copper [extracellular space] + H+ [cytosol] + Phosphate [cytosol]
   Genes: contig00003_97 or contig00004_137

26. D-alanine transport via proton symport (DALAt2r)
   D-Alanine [extracellular space] + H+ [extracellular space] → D-Alanine [cytosol] + H+ [cytosol]
   Genes: contig00002_86 or contig00014_42 or contig00016_64 or contig00019_14 or contig00027_15

27. Dodecanoate transport via proton symport (DDCAt2pp)
   Dodecanoate (n-C12:0) [periplasm] + H+ [periplasm] → Dodecanoate (n-C12:0) [cytosol] + H+ [cytosol]

28. Dipeptide transport via ABC system  ala asp (DIPEPabc1)
   Ala L asp L [extracellular space] + ATP [cytosol] + H2O [cytosol] → ADP [cytosol] + Ala L asp L [cytosol] + H+ [cytosol] + Phosphate [cytosol]
   Genes: contig00028_35 and contig00028_36 and contig00028_37 and contig00028_38

29. Dipeptide transport via ABC system  gly glu (DIPEPabc10)
   ATP [cytosol] + Gly glu L [extracellular space] + H2O [cytosol] → ADP [cytosol] + Gly glu L [cytosol] + H+ [cytosol] + Phosphate [cytosol]
   Genes: contig00028_35 and contig00028_36 and contig00028_37 and contig00028_38

30. Dipeptide transport via ABC system  met ala (DIPEPabc12)
   ATP [cytosol] + H2O [cytosol] + Met L ala L C8H16N2O3S [extracellular space] → ADP [cytosol] + H+ [cytosol] + Met L ala L C8H16N2O3S [cytosol] + Phosphate [cytosol]
   Genes: contig00028_35 and contig00028_36 and contig00028_37 and contig00028_38

31. Dipeptide transport via ABC system  gly asp (DIPEPabc13)
   ATP [cytosol] + Gly asp L [extracellular space] + H2O [cytosol] → ADP [cytosol] + Gly asp L [cytosol] + H+ [cytosol] + Phosphate [cytosol]
   Genes: contig00028_35 and contig00028_36 and contig00028_37 and contig00028_38

32. Dipeptide transport via ABC system  gly pro L (DIPEPabc14)
   ATP [cytosol] + Gly pro L C7H12N2O3 [extracellular space] + H2O [cytosol] → ADP [cytosol] + Gly pro L C7H12N2O3 [cytosol] + H+ [cytosol] + Phosphate [cytosol]
   Genes: contig00028_35 and contig00028_36 and contig00028_37 and contig00028_38

33. Dipeptide transport via ABC system  cgly (DIPEPabc15)
   ATP [cytosol] + Cys Gly [extracellular space] + H2O [cytosol] → ADP [cytosol] + Cys Gly [cytosol] + H+ [cytosol] + Phosphate [cytosol]
   Genes: contig00028_35 and contig00028_36 and contig00028_37 and contig00028_38

34. Dipeptide transport via ABC system  ala glu (DIPEPabc3)
   Ala L glu L [extracellular space] + ATP [cytosol] + H2O [cytosol] → ADP [cytosol] + Ala L glu L [cytosol] + H+ [cytosol] + Phosphate [cytosol]
   Genes: contig00028_35 and contig00028_36 and contig00028_37 and contig00028_38

35. Dipeptide transport via ABC system  gly asn (DIPEPabc8)
   ATP [cytosol] + Gly asn L [extracellular space] + H2O [cytosol] → ADP [cytosol] + Gly asn L [cytosol] + H+ [cytosol] + Phosphate [cytosol]
   Genes: contig00028_35 and contig00028_36 and contig00028_37 and contig00028_38

36. D-serine transport via proton symport (DSERt2)
   H+ [extracellular space] + D-Serine [extracellular space] → H+ [cytosol] + D-Serine [cytosol]
   Genes: contig00014_42 or contig00019_14 or contig00027_15

37. Iron (II) transport via ABC system (FE2abc)
   ATP [cytosol] + Fe2+ [extracellular space] + H2O [cytosol] → ADP [cytosol] + Fe2+ [cytosol] + H+ [cytosol] + Phosphate [cytosol]
   Genes: contig00023_54 or (contig00003_160 and contig00003_161)

38. Iron (III) transport via ABC system (FE3abc), EC 3.6.3.30
   ATP [cytosol] + Iron (Fe3+) [extracellular space] + H2O [cytosol] → ADP [cytosol] + Iron (Fe3+) [cytosol] + H+ [cytosol] + Phosphate [cytosol]
   Genes: contig00019_40

39. Iron  III  dicitrate transport via ABC system (FEDCabc)
   ATP [cytosol] + 2 Citrate [extracellular space] + Iron (Fe3+) [extracellular space] + H2O [cytosol] → ADP [cytosol] + 2 Citrate [cytosol] + Iron (Fe3+) [cytosol] + H+ [cytosol] + Phosphate [cytosol]
   Genes: contig00003_5 and contig00003_6 and contig00003_7

40. D-fructose transport via PEP:Pyr PTS (FRUpts)
   D-Fructose [extracellular space] + Phosphoenolpyruvate [cytosol] → D-Fructose 1-phosphate [cytosol] + Pyruvate [cytosol]
   Genes: contig00008_128 or (contig00001_47 and contig00001_48) or (contig00014_75 and contig00014_76) or (contig00001_105 and contig00001_47 and contig00001_48)

41. Fumarate reversible transport via symport (FUMt2r)
   Fumarate [extracellular space] + H+ [extracellular space] → Fumarate [cytosol] + H+ [cytosol]
   Genes: contig00004_84

42. Galactarate transport in via proton symport (GALCTRt2)
   D Galactarate [extracellular space] + H+ [extracellular space] → D Galactarate [cytosol] + H+ [cytosol]
   Genes: contig00016_8

43. D-Galactarate transport (transport mechanism unknown - evidence from biolog data) (GALCT_D_Et)
   D-Galactarate [extracellular space] ⇌ D-Galactarate [cytosol]

44. D-galacturonate transport via proton symport, reversible (GALURt2r)
   D-Galacturonate [extracellular space] + H+ [extracellular space] → D-Galacturonate [cytosol] + H+ [cytosol]
   Genes: contig00005_137

45. D-glucosamine transport via PEP:Pyr PTS (GAMpts)
   D-Glucosamine [extracellular space] + Phosphoenolpyruvate [cytosol] → D-Glucosamine 6-phosphate [cytosol] + Pyruvate [cytosol]
   Genes: contig00001_47 and contig00001_48

46. D gluconate transport via proton symport (GLCNt2ir)
   D Gluconate [extracellular space] + H+ [extracellular space] → D Gluconate [cytosol] + H+ [cytosol]

47. D-gluconate transport via proton symport, reversible (GLCNt2r)
   D-Gluconate [extracellular space] + H+ [extracellular space] → D-Gluconate [cytosol] + H+ [cytosol]
   Genes: contig00011_73

48. D-glucuronate transport via proton symport, reversible (GLCURt2r)
   D-Glucuronate [extracellular space] + H+ [extracellular space] → D-Glucuronate [cytosol] + H+ [cytosol]
   Genes: contig00005_137

49. D-glucose transport via PEP:Pyr PTS (GLCpts)
   D-Glucose [extracellular space] + Phosphoenolpyruvate [cytosol] → D-Glucose 6-phosphate [cytosol] + Pyruvate [cytosol]
   Genes: contig00001_46 and contig00001_47 and contig00001_48

50. L-glutamine transport via ABC system (GLNabc), EC 3.6.3.21
   ATP [cytosol] + L-Glutamine [extracellular space] + H2O [cytosol] → ADP [cytosol] + L-Glutamine [cytosol] + H+ [cytosol] + Phosphate [cytosol]
   Genes: contig00019_26 or (contig00004_165 and contig00004_166 and contig00004_167) or (contig00002_116 and contig00002_117 and contig00002_118 and contig00002_119)

51. L glutamate transport via proton symport  reversible (GLUt2r)
   L-Glutamate [extracellular space] + H+ [extracellular space] → L-Glutamate [cytosol] + H+ [cytosol]
   Genes: contig00003_95 or contig00004_2 or contig00007_142

52. Na+/glutamate symport (GLUt4)
   L-Glutamate [extracellular space] + Sodium [extracellular space] → L-Glutamate [cytosol] + Sodium [cytosol]
   Genes: contig00003_95 or contig00007_142

53. Glycerol 3 phosphate transport in via proton symport (GLY3Pt2)
   Glycerol 3-phosphate [extracellular space] + H+ [extracellular space] → Glycerol 3-phosphate [cytosol] + H+ [cytosol]
   Genes: contig00014_44

54. Glycine betaine transport via ABC system (GLYBabc)
   ATP [cytosol] + Glycine betaine [extracellular space] + H2O [cytosol] → ADP [cytosol] + Glycine betaine [cytosol] + H+ [cytosol] + Phosphate [cytosol]
   Genes: contig00001_205 or (contig00016_32 and contig00016_33 and contig00016_34) or (contig00003_114 and contig00003_115 and contig00003_116 and contig00003_117)

55. Glycine betaine transport via proton symport, reversible (GLYBt2r)
   Glycine betaine [extracellular space] + H+ [extracellular space] → Glycine betaine [cytosol] + H+ [cytosol]
   Genes: contig00015_46

56. H2s transport (diffusion) (H2St1)
   Hydrogen sulfide [cytosol] ⇌ Hydrogen sulfide [extracellular space]
   Genes: none (spontaneous)

57. Hexadecanoate transport via proton symport (HDCAt2pp)
   H+ [periplasm] + Hexadecanoate (n-C16:0) [periplasm] → H+ [cytosol] + Hexadecanoate (n-C16:0) [cytosol]

58. Hexanesulfonate transport via ABC system (HEXSabc)
   ATP [cytosol] + H2O [cytosol] + Hexanesulfonate [extracellular space] → ADP [cytosol] + H+ [cytosol] + Hexanesulfonate [cytosol] + Phosphate [cytosol]
   Genes: contig00015_1 and contig00015_2

59. Mercury transport (HGt)
   Mercury charged 2 [extracellular space] ⇌ Mercury charged 2 [cytosol]
   Genes: contig00003_98

60. L histidine reversible transport via proton symport (HISt2r)
   H+ [extracellular space] + L-Histidine [extracellular space] → H+ [cytosol] + L-Histidine [cytosol]
   Genes: contig00038_6

61. Hydroquinone transport inout via proton symport (HQNt6)
   H+ [extracellular space] + Hydroquinone [extracellular space] ⇌ H+ [cytosol] + Hydroquinone [cytosol]

62. L isoleucine reversible transport via proton symport (ILEt2r)
   H+ [extracellular space] + L-Isoleucine [extracellular space] → H+ [cytosol] + L-Isoleucine [cytosol]
   Genes: contig00002_340 or contig00004_5

63. Inositol transport in via ABC transport (INSTabc)
   ATP [cytosol] + H2O [cytosol] + Myo-Inositol [extracellular space] → ADP [cytosol] + H+ [cytosol] + Myo-Inositol [cytosol] + Phosphate [cytosol]
   Genes: contig00014_28

64. Potassium transport via uniport (facilitated diffusion) (Kt1)
   Potassium [extracellular space] ⇌ Potassium [cytosol]
   Genes: contig00021_4

65. L leucine reversible transport via proton symport (LEUt2r)
   H+ [extracellular space] + L-Leucine [extracellular space] → H+ [cytosol] + L-Leucine [cytosol]
   Genes: contig00002_340 or contig00004_5

66. Lipoate transport via proton symport (LIPOPBt)
   H+ [extracellular space] + Lipoate [extracellular space] → H+ [cytosol] + Lipoate [cytosol]

67. L lysine transport out via proton antiport reversible (LYSt3r)
   H+ [extracellular space] + L-Lysine [cytosol] → H+ [cytosol] + L-Lysine [extracellular space]
   Genes: contig00002_334

68. Maltose transport via ABC system (MALTabc), EC 3.6.3.19
   ATP [cytosol] + H2O [cytosol] + Maltose [extracellular space] → ADP [cytosol] + H+ [cytosol] + Maltose [cytosol] + Phosphate [cytosol]
   Genes: (contig00008_110 and contig00008_111 and contig00008_112) or (contig00019_46 and contig00019_47 and contig00019_48)

69. Maltose transport via PEP:Pyr PTS (MALTpts)
   Maltose [extracellular space] + Phosphoenolpyruvate [cytosol] → Maltose 6'-phosphate [cytosol] + Pyruvate [cytosol]
   Genes: contig00001_47 and contig00001_48

70. D-Malate transport (transport mechanism unknown - evidence from biolog data) (MAL_D_Et)
   D-Malate [extracellular space] ⇌ D-Malate [cytosol]

71. Malate HNa lactate antiporter (MALt10)
   2 H+ [extracellular space] + L-Lactate [cytosol] + L-Malate [extracellular space] + Sodium [cytosol] → 2 H+ [cytosol] + L-Lactate [extracellular space] + L-Malate [cytosol] + Sodium [extracellular space]
   Genes: contig00011_58

72. L malate reversible transport via proton symport (MALt2r)
   H+ [extracellular space] + L-Malate [extracellular space] → H+ [cytosol] + L-Malate [cytosol]
   Genes: contig00004_84

73. Namalate symporter (MALt4)
   L-Malate [extracellular space] + Sodium [extracellular space] → L-Malate [cytosol] + Sodium [cytosol]
   Genes: contig00012_28

74. D-mannose transport via PEP:Pyr PTS (MANpts)
   D-Mannose [extracellular space] + Phosphoenolpyruvate [cytosol] → D-Mannose 6-phosphate [cytosol] + Pyruvate [cytosol]
   Genes: contig00001_47 and contig00001_48 and contig00014_75

75. D-methionine transport via ABC system (METDabc)
   ATP [cytosol] + H2O [cytosol] + D-Methionine [extracellular space] → ADP [cytosol] + H+ [cytosol] + D-Methionine [cytosol] + Phosphate [cytosol]
   Genes: (contig00003_20 and contig00003_21 and contig00003_22) or (contig00002_79 and contig00002_81 and contig00004_152 and contig00004_153)

76. L methionine R oxide transport via ABC system (METSRabc)
   ATP [cytosol] + H2O [cytosol] + L methionine R oxide [extracellular space] → ADP [cytosol] + H+ [cytosol] + L methionine R oxide [cytosol] + Phosphate [cytosol]
   Genes: (contig00003_20 and contig00003_21 and contig00003_22) or (contig00002_79 and contig00002_81 and contig00004_152 and contig00004_153)

77. L methionine S oxide transport via ABC system (METSabc)
   ATP [cytosol] + H2O [cytosol] + L Methionine S oxide [extracellular space] → ADP [cytosol] + H+ [cytosol] + L Methionine S oxide [cytosol] + Phosphate [cytosol]
   Genes: (contig00003_20 and contig00003_21 and contig00003_22) or (contig00002_79 and contig00002_81 and contig00004_152 and contig00004_153)

78. L-methionine transport via ABC system (METabc)
   ATP [cytosol] + H2O [cytosol] + L-Methionine [extracellular space] → ADP [cytosol] + H+ [cytosol] + L-Methionine [cytosol] + Phosphate [cytosol]
   Genes: (contig00003_20 and contig00003_21 and contig00003_22) or (contig00002_79 and contig00002_81 and contig00004_152 and contig00004_153)

79. Mannitol transport via PEP:Pyr PTS (MNLpts)
   D-Mannitol [extracellular space] + Phosphoenolpyruvate [cytosol] → D-Mannitol 1-phosphate [cytosol] + Pyruvate [cytosol]
   Genes: contig00001_47 and contig00001_48 and contig00004_136

80. Manganese transport via ABC system (MNabc), EC 3.6.3.35
   ATP [cytosol] + H2O [cytosol] + Manganese [extracellular space] → ADP [cytosol] + H+ [cytosol] + Manganese [cytosol] + Phosphate [cytosol]
   Genes: contig00003_87 or contig00014_22

81. Manganese transport in via proton symport (MNt2)
   H+ [extracellular space] + Manganese [extracellular space] → H+ [cytosol] + Manganese [cytosol]
   Genes: contig00004_125 or contig00004_90

82. Methanesulfonate transport via ABC system (MSO3abc)
   ATP [cytosol] + H2O [cytosol] + Methanesulfonate [extracellular space] → ADP [cytosol] + H+ [cytosol] + Methanesulfonate [cytosol] + Phosphate [cytosol]
   Genes: contig00015_1 and contig00015_2

83. Nickel transport via ABC system (NIabc), EC 3.6.3.24
   ATP [cytosol] + H2O [cytosol] + Nickel [extracellular space] → ADP [cytosol] + H+ [cytosol] + Nickel [cytosol] + Phosphate [cytosol]
   Genes: contig00003_228 or (contig00003_140 and contig00003_142)

84. Octadecenoate transport via proton symport (OCDCEAt2pp)
   H+ [periplasm] + Octadecenoate (n-C18:1) [periplasm] → H+ [cytosol] + Octadecenoate (n-C18:1) [cytosol]

85. Ornithine transport in via proton symport (ORNt2)
   H+ [extracellular space] + L Ornithine [extracellular space] → H+ [cytosol] + L Ornithine [cytosol]
   Genes: contig00003_71

86. Phosphate transport via ABC system (PIabc), EC 3.6.3.27
   ATP [cytosol] + H2O [cytosol] + Phosphate [extracellular space] → ADP [cytosol] + H+ [cytosol] + 2 Phosphate [cytosol]
   Genes: contig00009_45 and contig00009_46 and contig00009_47 and contig00009_48 and contig00009_49

87. Phosphate transport in/out via three Na+ symporter (PIt7)
   3 Sodium [extracellular space] + Phosphate [extracellular space] → 3 Sodium [cytosol] + Phosphate [cytosol]
   Genes: contig00002_3

88. Propanoyl phosphate transport (transport mechanism unknown - evidence from biolog data) (PPAP_Et)
   Propanoyl phosphate [extracellular space] ⇌ Propanoyl phosphate [cytosol]

89. L-proline transport via ABC system (PROabc)
   ATP [cytosol] + H2O [cytosol] + L-Proline [extracellular space] → ADP [cytosol] + H+ [cytosol] + Phosphate [cytosol] + L-Proline [cytosol]
   Genes: contig00001_205 or contig00019_40

90. Putrescine transport via ABC system (PTRCabc), EC 3.6.3.31
   ATP [cytosol] + H2O [cytosol] + Putrescine [extracellular space] → ADP [cytosol] + H+ [cytosol] + Phosphate [cytosol] + Putrescine [cytosol]
   Genes: contig00004_182 and contig00004_183

91. Agmatine/putrescine antiporter (periplasm) (AGMPTRCtpp)
   Agmatine [periplasm] + Putrescine [cytosol] ⇌ Agmatine [cytosol] + Putrescine [periplasm]
   Genes: contig00016_17 or contig00019_61

92. Raffinose transport in via proton symport (RAFFINt2)
   H+ [extracellular space] + Raffinose [extracellular space] → H+ [cytosol] + Raffinose [cytosol]

93. Riboflavin transport in via proton symport (RIBFLVt2)
   H+ [extracellular space] + Riboflavin C17H20N4O6 [extracellular space] → H+ [cytosol] + Riboflavin C17H20N4O6 [cytosol]
   Genes: contig00010_74

94. Salicin transport via PEP:Pyr PTS (SALCpts)
   Phosphoenolpyruvate [cytosol] + Salicin [extracellular space] → Pyruvate [cytosol] + Salicin 6-phosphate [cytosol]
   Genes: contig00001_47 and contig00001_48 and contig00011_76

95. L serine reversible transport via proton symport (SERt2r)
   H+ [extracellular space] + L-Serine [extracellular space] → H+ [cytosol] + L-Serine [cytosol]
   Genes: contig00014_42 or contig00019_14

96. Sulfate transport in via proton symport (SO4t2)
   H+ [extracellular space] + Sulfate [extracellular space] → H+ [cytosol] + Sulfate [cytosol]
   Genes: contig00001_228 or contig00003_170 or contig00014_1

97. Spermidine transport via ABC system (SPMDabc), EC 3.6.3.31
   ATP [cytosol] + H2O [cytosol] + Spermidine [extracellular space] → ADP [cytosol] + H+ [cytosol] + Phosphate [cytosol] + Spermidine [cytosol]
   Genes: contig00004_182 and contig00004_183

98. Sucrose transport via PEP:Pyr PTS (SUCpts)
   Phosphoenolpyruvate [cytosol] + Sucrose [extracellular space] → Pyruvate [cytosol] + Sucrose 6-phosphate [cytosol]
   Genes: (contig00001_47 and contig00001_48 and contig00014_6) or (contig00001_47 and contig00001_48 and contig00018_71)

99. Sulfur diffusion (St)
   Sulfur [extracellular space] ⇌ Sulfur [cytosol]
   Genes: none (spontaneous)

100. Tartrate/succinate antiporter (TARTRt7)
   Succinate [cytosol] + L-tartrate [extracellular space] ⇌ Succinate [extracellular space] + L-tartrate [cytosol]

101. Taurine transport via ABC system (TAURabc), EC 3.6.3.36
   ATP [cytosol] + H2O [cytosol] + Taurine [extracellular space] → ADP [cytosol] + H+ [cytosol] + Phosphate [cytosol] + Taurine [cytosol]
   Genes: (contig00013_3 and contig00015_3) or (contig00015_1 and contig00015_2)

102. Thymidine transport in via proton symport (THMDt2)
   H+ [extracellular space] + Thymidine [extracellular space] → H+ [cytosol] + Thymidine [cytosol]
   Genes: contig00011_95

103. Trehalose transport via PEP:Pyr PTS (TREpts), EC 2.7.1.69
   Phosphoenolpyruvate [cytosol] + Trehalose [extracellular space] → Pyruvate [cytosol] + Alpha,alpha'-Trehalose 6-phosphate [cytosol]
   Genes: contig00001_47 and contig00001_48 and contig00027_22

104. L tryptophan reversible transport via proton symport (TRPt2r)
   H+ [extracellular space] + L-Tryptophan [extracellular space] → H+ [cytosol] + L-Tryptophan [cytosol]
   Genes: contig00007_157

105. Urate permease (URATEt_1)
   H+ [extracellular space] + Urate [extracellular space] → H+ [cytosol] + Urate [cytosol]
   Genes: contig00018_58

106. Uracil transport in via proton symport (URAt2)
   H+ [extracellular space] + Uracil [extracellular space] → H+ [cytosol] + Uracil [cytosol]
   Genes: contig00001_218

107. L valine reversible transport via proton symport (VALt2r)
   H+ [extracellular space] + L-Valine [extracellular space] → H+ [cytosol] + L-Valine [cytosol]
   Genes: contig00002_340 or contig00004_5

108. Xanthine transport in via proton symport (XANt2)
   H+ [extracellular space] + Xanthine [extracellular space] → H+ [cytosol] + Xanthine [cytosol]
   Genes: contig00017_23

109. D-xylose transport via ABC system (XYLabc)
   ATP [cytosol] + H2O [cytosol] + D-Xylose [extracellular space] → ADP [cytosol] + H+ [cytosol] + Phosphate [cytosol] + D-Xylose [cytosol]
   Genes: (contig00003_141 and contig00007_39) or (contig00006_33 and contig00011_8 and contig00012_27)

110. D-xylose transport in via proton symport (XYLt2)
   H+ [extracellular space] + D-Xylose [extracellular space] → H+ [cytosol] + D-Xylose [cytosol]
   Genes: contig00006_43

111. Zinc transport via ABC system (ZNabc), EC 3.6.3.5
   ATP [cytosol] + H2O [cytosol] + Zinc [extracellular space] → ADP [cytosol] + H+ [cytosol] + Phosphate [cytosol] + Zinc [cytosol]
   Genes: contig00005_138 or contig00014_22 or contig00037_6

112. Acetoin transport via ABC system (ACTNabc)
   R Acetoin [extracellular space] + ATP [cytosol] + H2O [cytosol] → R Acetoin [cytosol] + ADP [cytosol] + H+ [cytosol] + Phosphate [cytosol]
   Genes: contig00015_21 and contig00015_22 and contig00015_23 and contig00015_24

113. Acetoin efflux  via ABC system (ACTNabc1)
   R Acetoin [cytosol] + ATP [cytosol] + H2O [cytosol] → R Acetoin [extracellular space] + ADP [cytosol] + H+ [cytosol] + Phosphate [cytosol]
   Genes: contig00015_21 and contig00015_22 and contig00015_23 and contig00015_24

114. Calcium efflux  via ABC system (CA2abc1), EC 3.6.3.8
   ATP [cytosol] + Calcium [cytosol] + H2O [cytosol] → ADP [cytosol] + Calcium [extracellular space] + H+ [cytosol] + Phosphate [cytosol]
   Genes: contig00001_235

115. Citrate transport in via Ca complex (CITt14)
   Calcium [extracellular space] + Citrate [extracellular space] + H+ [extracellular space] → Calcium [cytosol] + Citrate [cytosol] + H+ [cytosol]
   Genes: contig00027_40

116. Calcium transport inout via proton antiporter (CAt4)
   Calcium [cytosol] + H+ [extracellular space] → Calcium [extracellular space] + H+ [cytosol]
   Genes: contig00027_7

117. Citrate transport in via Mg complex (CITt10)
   Citrate [extracellular space] + H+ [extracellular space] + Magnesium [extracellular space] → Citrate [cytosol] + H+ [cytosol] + Magnesium [cytosol]
   Genes: contig00027_40

118. Magnesium transport in/out via permease (no H+) (MGt5)
   Magnesium [cytosol] ⇌ Magnesium [extracellular space]
   Genes: contig00026_45 or contig00028_1

119. Isocitrate transport in via Mg complex (ICITt10)
   H+ [extracellular space] + Isocitrate [extracellular space] + Magnesium [extracellular space] → H+ [cytosol] + Isocitrate [cytosol] + Magnesium [cytosol]
   Genes: contig00027_40

120. D-ribose transport via ABC system (RIBabc), EC 3.6.3.17
   ATP [cytosol] + H2O [cytosol] + D-Ribose [extracellular space] → ADP [cytosol] + H+ [cytosol] + Phosphate [cytosol] + D-Ribose [cytosol]
   Genes: contig00011_8 or (contig00011_9 and contig00012_25) or (contig00006_56 and contig00006_57 and contig00006_58 and contig00006_59)

121. D ribose transport out via ABC system (RIBabc1)
   ATP [cytosol] + H2O [cytosol] + D-Ribose [cytosol] → ADP [cytosol] + H+ [cytosol] + Phosphate [cytosol] + D-Ribose [extracellular space]
   Genes: contig00006_56 and contig00006_57 and contig00006_58 and contig00006_59